GCA_000012845.1 (dienerlab/2026_strain_course): indole-3-acetate biosynthesis VI (bacteria)
Organism: an organism or community that the file does not name
9 reactions and 2 genes.

1. L-Aspartate:2-oxoglutarate aminotransferase (rxn00260_c0), EC 2.6.1.1, 2.6.1.57, 2.6.1.27
   2-Oxoglutarate + L-Aspartate <=> L-Glutamate + Oxaloacetate  (cytosol)
   Genes: CP000140_1_1090 or CP000140_1_3526

2. L-Tryptophan:2-oxoglutarate aminotransferase (rxn00483_c0), EC 2.6.1.1, 2.6.1.57, 2.6.1.27
   2-Oxoglutarate + L-Tryptophan <=> L-Glutamate + Indolepyruvate  (cytosol)
   Genes: CP000140_1_1090 or CP000140_1_3526

3. L-Phenylalanine:2-oxoglutarate aminotransferase (rxn00493_c0), EC 2.6.1.1, 2.6.1.57, 2.6.1.27
   2-Oxoglutarate + L-Phenylalanine <=> L-Glutamate + Phenylpyruvate  (cytosol)
   Genes: CP000140_1_1090 or CP000140_1_3526

4. L-Tyrosine:2-oxoglutarate aminotransferase (rxn00527_c0), EC 2.6.1.1, 2.6.1.57, 2.6.1.27
   2-Oxoglutarate + L-Tyrosine <=> L-Glutamate + p-hydroxyphenylpyruvate  (cytosol)
   Genes: CP000140_1_1090 or CP000140_1_3526

5. L-Cysteine:2-oxoglutarate aminotransferase (rxn00647_c0), EC 2.6.1.1, 2.6.1.57, 2.6.1.27
   2-Oxoglutarate + L-Cysteine <=> L-Glutamate + Mercaptopyruvate  (cytosol)
   Genes: CP000140_1_1090 or CP000140_1_3526

6. L-Cysteate:2-oxoglutarate aminotransferase (rxn01757_c0), EC 2.6.1.1, 2.6.1.57, 2.6.1.27
   2-Oxoglutarate + L-Cysteate <=> L-Glutamate + 3-Sulfopyruvate  (cytosol)
   Genes: CP000140_1_1090 or CP000140_1_3526

7. 3-Sulfino-L-alanine:2-oxoglutarate aminotransferase (rxn01906_c0), EC 2.6.1.1, 2.6.1.57, 2.6.1.27
   2-Oxoglutarate + 3-Sulfinoalanine <=> L-Glutamate + 3-Sulfinopyruvate  (cytosol)
   Genes: CP000140_1_1090 or CP000140_1_3526

8. 5-Hydroxy-L-tryptophan:2-oxoglutarate aminotransferase (rxn01947_c0), EC 2.6.1.1, 2.6.1.57, 2.6.1.27
   2-Oxoglutarate + 5-Hydroxy-L-tryptophan <=> L-Glutamate + 5-Hydroxyindolepyruvate  (cytosol)
   Genes: CP000140_1_1090 or CP000140_1_3526

9. L-erythro-4-Hydroxyglutamate:2-oxoglutarate aminotransferase (rxn15507_c0), EC 2.6.1.1, 2.6.1.57, 2.6.1.27
   2-Oxoglutarate + (2S,4R)-2-amino-4-hydroxypentanedioate <=> L-Glutamate + (2R)-2-hydroxy-4-oxopentanedioate  (cytosol)
   Genes: CP000140_1_1090 or CP000140_1_3526

Genes: CP000140_1_1090, CP000140_1_3526